AGORA2 Staphylococcus aureus subsp aureus CIGC340D: Tyrosine metabolism
Organism: Staphylococcus aureus subsp aureus CIGC340D
3 reactions and 5 genes.

1. prephenate dehydrogenase (PPND), EC 1.3.1.12
   NAD+ + Prephenate -> 3-(4-hydroxyphenyl)pyruvate + CO2 + NADH  (cytosol)
   Genes: 931455.3.1749_15.peg
   MetaNetX MNXR4402

2. Tyrosine Transaminase (TYRTA), EC 2.6.1.1, 2.6.1.5, 2.6.1.57, 2.6.1.9
   2-Oxoglutarate + L-tyrosine <-> 3-(4-hydroxyphenyl)pyruvate + L-glutamate  (cytosol)
   Genes: 931455.3.1195_17.peg or 931455.3.2347_21.peg or 931455.3.648_21.peg
   KEGG R00734; MetaNetX MNXR105000

3. PrephenateNADP+ oxidoreductase(decarboxylating) (PPND2), EC 1.3.1.13
   NADP+ + Prephenate -> 3-(4-hydroxyphenyl)pyruvate + CO2 + NADPH  (cytosol)
   Genes: DH43_RS12645
   MetaNetX MNXR4403

Genes: 931455.3.1749_15.peg, DH43_RS12645, 931455.3.1195_17.peg, 931455.3.2347_21.peg, 931455.3.648_21.peg